# Pyrimidine metabolism - Corynebacterium diphtheriae PW8
KEGG pathway cdw00240
Organism: Corynebacterium diphtheriae PW8 (Prokaryotes > Bacteria > Actinomycetota > Corynebacterium)
The steps and any description are KEGG's general ones. This genome's genes are matched to them by orthology.
Class: Metabolism > Nucleotide metabolism

## Pyrimidine deoxyribonucleotide biosynthesis, UDP => dTTP (module M00938, complete in this genome)
(1) UDP => dUDP. dUDP + Thioredoxin disulfide + H2O <=> Thioredoxin + UDP (R02018, EC 1.17.4.1). Catalysed by ribonucleoside-diphosphate reductase alpha chain: nrdE (CDPW8_1839); ribonucleoside-diphosphate reductase beta chain: nrdF1 (CDPW8_1837).
(2) dUDP <=> dUTP. ATP + dUDP <=> ADP + dUTP (R02331, EC 2.7.4.6). Catalysed by nucleoside-diphosphate kinase: ndk (CDPW8_1776).
(3) dUTP => dUMP. dUTP + H2O <=> dUMP + Diphosphate (R02100, EC 3.6.1.23). Catalysed by dUTP diphosphatase: dut2 (CDPW8_1390).
(4) dUMP => dTMP. dUMP + 5,10-Methylenetetrahydrofolate <=> Dihydrofolate + dTMP (R02101, EC 2.1.1.45). Catalysed by thymidylate synthase: thyA (CDPW8_0797). Alternatively: 5,10-Methylenetetrahydrofolate + dUMP + NADPH + H+ <=> Tetrahydrofolate + dTMP + NADP+ (R06613, EC 2.1.1.148). Catalysed by thymidylate synthase (FAD): CDPW8_1456.
(5) dTMP => dTDP. ATP + dTMP <=> ADP + dTDP (R02094, EC 2.7.4.9). Catalysed by dTMP kinase: tmk (CDPW8_0693).
(6) dTDP <=> dTTP. ATP + dTDP <=> ADP + dTTP (R02093, EC 2.7.4.6). Catalysed by nucleoside-diphosphate kinase: ndk.

## Deoxyribonucleotide biosynthesis, ADP/GDP/CDP/UDP => dATP/dGTP/dCTP/dUTP (module M00053, complete in this genome)
(1) ADP => dADP. dADP + Thioredoxin disulfide + H2O <=> Thioredoxin + ADP (R02017, EC 1.17.4.1). Catalysed by ribonucleoside-diphosphate reductase alpha chain: nrdE; ribonucleoside-diphosphate reductase beta chain: nrdF1.
(2) dADP => dATP. ATP + dADP <=> ADP + dATP (R01137, EC 2.7.4.6). Catalysed by nucleoside-diphosphate kinase: ndk.
(3) New starting compound: GDP => dGDP. dGDP + Thioredoxin disulfide + H2O <=> GDP + Thioredoxin (R02019, EC 1.17.4.1). Catalysed by ribonucleoside-diphosphate reductase alpha chain: nrdE; ribonucleoside-diphosphate reductase beta chain: nrdF1.
(4) dGDP => dGTP. ATP + dGDP <=> ADP + dGTP (R01857, EC 2.7.4.6). Catalysed by nucleoside-diphosphate kinase: ndk.
(5) New starting compound: CDP => dCDP. dCDP + Thioredoxin disulfide + H2O <=> Thioredoxin + CDP (R02024, EC 1.17.4.1). Catalysed by ribonucleoside-diphosphate reductase alpha chain: nrdE; ribonucleoside-diphosphate reductase beta chain: nrdF1.
(6) dCDP <=> dCTP. ATP + dCDP <=> ADP + dCTP (R02326, EC 2.7.4.6). Catalysed by nucleoside-diphosphate kinase: ndk.
(7) New starting compound: UDP => dUDP. Reaction R02018 (nrdE, nrdF1), as in step 1 of module M00938.
(8) dUDP <=> dUTP. Reaction R02331 (ndk), as in step 2 of module M00938.

## De novo pyrimidine biosynthesis, glutamine (+ PRPP) => UMP (module M00051, partly present)
(1) L-Glutamine => Carbamoyl phosphate. 2 ATP + L-Glutamine + HCO3- + H2O <=> 2 ADP + Orthophosphate + L-Glutamate + Carbamoyl phosphate (R00575, EC 6.3.5.5). Catalysed by carbamoyl-phosphate synthase large subunit: carB (CDPW8_1309); carbamoyl-phosphate synthase small subunit: carA (CDPW8_1310).
(2) Carbamoyl phosphate => N-Carbamoyl-L-aspartate. Carbamoyl phosphate + L-Aspartate <=> Orthophosphate + N-Carbamoyl-L-aspartate (R01397, EC 2.1.3.2). Catalysed by aspartate carbamoyltransferase catalytic subunit: pyrB (CDPW8_1312).
(3) N-Carbamoyl-L-aspartate <=> (S)-Dihydroorotate. (S)-Dihydroorotate + H2O <=> N-Carbamoyl-L-aspartate (R01993, EC 3.5.2.3). Catalysed by dihydroorotase: pyrC (CDPW8_1311).
(4) (S)-Dihydroorotate <=> Orotate. (S)-Dihydroorotate + Quinone <=> Orotate + Hydroquinone (R01868, EC 1.3.5.2). Catalysed by dihydroorotate dehydrogenase: pyrD (CDPW8_1243).
(5) Orotate + 5-Phospho-alpha-D-ribose 1-diphosphate <=> Orotidine 5'-phosphate. Orotidine 5'-phosphate + Diphosphate <=> Orotate + 5-Phospho-alpha-D-ribose 1-diphosphate (R01870, EC 2.4.2.10). Catalysed by orotate phosphoribosyltransferase: pyrE (CDPW8_2053).
(6) Orotidine 5'-phosphate => UMP. Orotidine 5'-phosphate <=> UMP + CO2 (R00965, EC 4.1.1.23). Catalysed by orotidine-5'-phosphate decarboxylase: pyrF (CDPW8_1308).

## Pyrimidine ribonucleotide biosynthesis, UMP => UDP/UTP,CDP/CTP (module M00052, partly present)
(1) UMP <=> UDP. ATP + UMP <=> ADP + UDP (R00158, EC 2.7.4.22). Catalysed by uridylate kinase: pyrH (CDPW8_1496).
(2) UDP <=> UTP. ATP + UDP <=> ADP + UTP (R00156, EC 2.7.4.6). Catalysed by nucleoside-diphosphate kinase: ndk.
(3) UTP => CTP. Reaction R00571 or R00573. No gene is listed for this step.
(4) CTP <=> CDP. ATP + CDP <=> ADP + CTP (R00570, EC 2.7.4.6). Catalysed by nucleoside-diphosphate kinase: ndk.

## Further reactions
Uracil => UMP. UMP + Diphosphate <=> Uracil + 5-Phospho-alpha-D-ribose 1-diphosphate (R00966, EC 2.4.2.9). Catalysed by uracil phosphoribosyltransferase: upp (CDPW8_0642); pyrimidine operon attenuation protein / uracil phosphoribosyltransferase: pyrR (CDPW8_1313).
UMP => Uridine. UMP + H2O <=> Uridine + Orthophosphate (R00963, EC 3.1.3.5). Catalysed by 5'-nucleotidase: CDPW8_1685.
Uridine => Uracil. Uridine + H2O <=> Uracil + D-Ribose (R01080, EC 3.2.2.3). Catalysed by inosine/uridine nucleosidase: iunH (CDPW8_1748).
dUMP => dUDP. ATP + dUMP <=> ADP + dUDP (R02098, EC 2.7.4.9). Catalysed by dTMP kinase: tmk.
dUMP => Deoxyuridine. dUMP + H2O <=> Deoxyuridine + Orthophosphate (R02102, EC 3.1.3.5). Catalysed by 5'-nucleotidase: CDPW8_1685.
Deoxyuridine <=> Uracil. Deoxyuridine + Orthophosphate <=> Uracil + 2-Deoxy-D-ribose 1-phosphate (R02484, EC 2.4.2.4). Catalysed by thymidine phosphorylase: deoA (CDPW8_1938).
dTMP => Thymidine. dTMP + H2O <=> Thymidine + Orthophosphate (R01569, EC 3.1.3.5). Catalysed by 5'-nucleotidase: CDPW8_1685.
Thymidine <=> Thymine + 2-Deoxy-D-ribose 1-phosphate. Thymidine + Orthophosphate <=> Thymine + 2-Deoxy-D-ribose 1-phosphate (R01570, EC 2.4.2.4). Catalysed by thymidine phosphorylase: deoA.
dTTP => dTMP. dTTP + H2O <=> dTMP + Diphosphate (R11323, EC 3.6.1.-). Catalysed by nucleoside triphosphate pyrophosphatase: maf (CDPW8_0654).
UTP => UMP. UTP + H2O <=> UMP + Diphosphate (R00662, EC 3.6.1.-). Catalysed by nucleoside triphosphate pyrophosphatase: maf.
UTP => dUTP. UTP + Formate <=> dUTP + CO2 + H2O (R11635, EC 1.1.98.6). Catalysed by ribonucleoside-triphosphate reductase (formate): CDPW8_0453.
CTP => CMP. CTP + H2O <=> CMP + Diphosphate (R00515, EC 3.6.1.-). Catalysed by nucleoside triphosphate pyrophosphatase: maf.
CMP => Cytidine. CMP + H2O <=> Cytidine + Orthophosphate (R00511, EC 3.1.3.5). Catalysed by 5'-nucleotidase: CDPW8_1685.
CMP <=> CDP. ATP + CMP <=> ADP + CDP (R00512, EC 2.7.4.25). Catalysed by CMP/dCMP kinase: cmk (CDPW8_1175).
dCMP => Deoxycytidine. dCMP + H2O <=> Deoxycytidine + Orthophosphate (R01664, EC 3.1.3.5). Catalysed by 5'-nucleotidase: CDPW8_1685.
dCMP <=> dCDP. ATP + dCMP <=> ADP + dCDP (R01665, EC 2.7.4.25). Catalysed by CMP/dCMP kinase: cmk.
2'-Deoxy-5-hydroxymethylcytidine-5'-diphosphate => 2'-Deoxy-5-hydroxymethylcytidine-5'-triphosphate. 2'-Deoxy-5-hydroxymethylcytidine-5'-diphosphate + ATP <=> 2'-Deoxy-5-hydroxymethylcytidine-5'-triphosphate + ADP (R00139, EC 2.7.4.6). Catalysed by nucleoside-diphosphate kinase: ndk.
Deoxycytidine => Deoxyuridine. Deoxycytidine + H2O <=> Deoxyuridine + Ammonia (R02485, EC 3.5.4.5). Catalysed by cytidine deaminase: cdd (CDPW8_1939).
dCTP => dUTP. dCTP + H2O <=> dUTP + Ammonia (R02325, EC 3.5.4.13). Catalysed by dCTP deaminase: dcd (CDPW8_2112).
Cytidine => Uridine. Cytidine + H2O <=> Uridine + Ammonia (R01878, EC 3.5.4.5). Catalysed by cytidine deaminase: cdd.
CTP => dCTP. CTP + Formate <=> dCTP + CO2 + H2O (R11636, EC 1.1.98.6). Catalysed by ribonucleoside-triphosphate reductase (formate): CDPW8_0453.

## Modules complete in this genome
Deoxyribonucleotide biosynthesis, ADP/GDP/CDP/UDP => dATP/dGTP/dCTP/dUTP (M00053)
Pyrimidine deoxyribonucleotide biosynthesis, UDP => dTTP (M00938)
